miBC2022_Anaerotardibacter_muris_CLA_AA_M13-draft (thh32/MiMiC2): L-glutamate degradation XI (reductive Stickland reaction)
Organism: an organism or community that the file does not name
10 reactions and 9 genes.

1. L-Glutamate:NAD+ oxidoreductase (deaminating) (rxn00182_c0), EC 1.4.1.4
   H2O + NAD + L-Glutamate ⇌ H+ + NADH + NH3 + 2-Oxoglutarate  (cytosol)
   Genes: NODE_3_length_236490_cov_50.923722_81244_82563

2. (S)-alpha-hydroxyglutarate dehydrogenase (rxn10432_c0), EC 1.1.1.399
   NAD + (S)-2-Hydroxyglutarate ⇌ H+ + NADH + 2-Oxoglutarate  (cytosol)
   Genes: NODE_3_length_236490_cov_50.923722_42602_44170

3. rxn11732 (rxn11732_c0), EC 1.1.1.399
   NAD + 2-Hydroxyglutarate ⇌ H+ + NADH + 2-Oxoglutarate  (cytosol)
   Genes: NODE_3_length_236490_cov_50.923722_42602_44170

4. KETOGLUTREDUCT-RXN (rxn15726_c0), EC 1.1.1.399
   NAD + (R)-2-Hydroxyglutarate ⇌ H+ + NADH + 2-Oxoglutarate  (cytosol)
   Genes: NODE_3_length_236490_cov_50.923722_42602_44170

5. Butyryl-CoA dehydrogenase (Etf complex) (rxn90001_c0), EC 1.3.1.109
   2 NADH + Crotonyl-CoA + 2 Oxidizedferredoxin → 2 NAD + Butyryl-CoA + 2 Reducedferredoxin  (cytosol)
   Genes: (NODE_2_length_297936_cov_54.711142_156640_155666 or NODE_5_length_169996_cov_67.907809_84308_83331) and (NODE_2_length_297936_cov_54.711142_158618_157497 or NODE_5_length_169996_cov_67.907809_86311_85166) and NODE_5_length_169996_cov_67.907809_85162_84362

6. Butanoyl-CoA:acetate CoA-transferase (rxn00875_c0), EC 2.8.3.1, 2.8.3.8
   Acetate + Butyryl-CoA ⇌ Acetyl-CoA + Butyrate  (cytosol)
   Genes: NODE_1_length_475860_cov_74.251346_411130_412413 or NODE_2_length_297936_cov_54.711142_45403_46701

7. Acetoacetyl-CoA:acetate CoA-transferase (rxn00990_c0), EC 2.8.3.1, 2.8.3.8
   Acetate + Acetoacetyl-CoA ⇌ Acetyl-CoA + Acetoacetate  (cytosol)
   Genes: NODE_1_length_475860_cov_74.251346_411130_412413 or NODE_2_length_297936_cov_54.711142_45403_46701

8. 3-hydroxy-5-oxohexanoyl-CoA:acetate CoA-transferase (rxn07623_c0), EC 2.8.3.1, 2.8.3.8
   H+ + Acetyl-CoA + 3-Hydroxy-5-oxohexanoate ⇌ Acetate + 3-Hydroxy-5-oxohexanoyl-CoA  (cytosol)
   Genes: NODE_1_length_475860_cov_74.251346_411130_412413 or NODE_2_length_297936_cov_54.711142_45403_46701

9. Acyl-CoA:acetate CoA-transferase (rxn05833_c0), EC 2.8.3.1, 2.8.3.8
   Acetate + Acyl-CoA → H+ + Acetyl-CoA + Alkanate  (cytosol)
   Genes: NODE_1_length_475860_cov_74.251346_411130_412413 or NODE_2_length_297936_cov_54.711142_45403_46701

10. Acetyl-CoA:hexanoate-CoA transferase (rxn08733_c0), EC 2.8.3.1, 2.8.3.8
   Acetyl-CoA + Hexanoate ⇌ Acetate + Hexanoyl-CoA  (cytosol)
   Genes: NODE_1_length_475860_cov_74.251346_411130_412413 or NODE_2_length_297936_cov_54.711142_45403_46701

Genes: NODE_3_length_236490_cov_50.923722_81244_82563, NODE_1_length_475860_cov_74.251346_411130_412413, NODE_2_length_297936_cov_54.711142_45403_46701, NODE_3_length_236490_cov_50.923722_42602_44170, NODE_2_length_297936_cov_54.711142_156640_155666, NODE_5_length_169996_cov_67.907809_84308_83331, NODE_2_length_297936_cov_54.711142_158618_157497, NODE_5_length_169996_cov_67.907809_86311_85166, NODE_5_length_169996_cov_67.907809_85162_84362